A KEGG organism pathway
Organism: Truepera radiovictrix (Prokaryotes > Bacteria > Deinococcota > Truepera) (part 5 of 7)
The steps and any description are KEGG's general ones. This genome's genes are matched to them by orthology.

## Further reactions
* Xylitol <=> D-Xylulose. Xylitol + NAD+ <=> D-Xylulose + NADH + H+ (R01896, EC 1.1.1.14). Catalysed by L-iditol 2-dehydrogenase: Trad_2181, Trad_2186, Trad_2887, Trad_2895.
* D-Xylulose <=> D-Xylulose 5-phosphate. ATP + D-Xylulose <=> ADP + D-Xylulose 5-phosphate (R01639, EC 2.7.1.17). Catalysed by xylulokinase: Trad_0995, Trad_0997.
* trans-Cinnamate <=> cis-3-(3-Carboxyethenyl)-3,5-cyclohexadiene-1,2-diol. trans-Cinnamate + Oxygen + NADH + H+ <=> cis-3-(3-Carboxyethenyl)-3,5-cyclohexadiene-1,2-diol + NAD+ (R06783, EC 1.14.12.19). Catalysed by 3-phenylpropionate/trans-cinnamate dioxygenase ferredoxin component: Trad_0260.
* (GlcA)2 (GlcN)1 (GlcNAc)1 (S)3 <=> (GlcA)2 (GlcN)1 (GlcNAc)1 (S)2. G13036 + H2O <=> G13037 + Sulfate (R07814, EC 3.10.1.1). Catalysed by N-sulfoglucosamine sulfohydrolase: Trad_1264, Trad_2297.
* (GlcA)1 (GlcNAc)1 (S)1 <=> (GlcA)1 (GlcNAc)1. G09660 + H2O <=> G02632 + Sulfate (R07819, EC 3.1.6.14). Catalysed by N-acetylglucosamine-6-sulfatase: Trad_1260.
* L-Formylkynurenine <=> L-Kynurenine. L-Formylkynurenine + H2O <=> Formate + L-Kynurenine (R01959, EC 3.5.1.9). Catalysed by arylformamidase: Trad_2366.
* 3-Hydroxy-L-kynurenine <=> 3-Hydroxyanthranilate. 3-Hydroxy-L-kynurenine + H2O <=> 3-Hydroxyanthranilate + L-Alanine (R02668, EC 3.7.1.3). Catalysed by kynureninase: Trad_2365.
* Nicotinate D-ribonucleotide <=> Deamino-NAD+. ATP + Nicotinate D-ribonucleotide <=> Diphosphate + Deamino-NAD+ (R03005, EC 2.7.7.18). Catalysed by nicotinate-nucleotide adenylyltransferase: Trad_0025.
* Deamino-NAD+ <=> NAD+. ATP + Deamino-NAD+ + Ammonia <=> AMP + Diphosphate + NAD+ (R00189, EC 6.3.1.5). Catalysed by NAD+ synthase: Trad_2174.
* Oxaloacetate <=> L-Aspartate. L-Aspartate + 2-Oxoglutarate <=> Oxaloacetate + L-Glutamate (R00355, EC 2.6.1.1). Catalysed by aspartate aminotransferase: Trad_2971.
* Anthraniloyl-CoA <=> 2-Methylquinolin-4-ol. Anthraniloyl-CoA + 2 Malonyl-CoA <=> 2-Methylquinolin-4-ol + 3 CO2 + 3 CoA (R12049, EC 2.3.1.-). Catalysed by acyl carrier protein: Trad_2794.
* Indoleglycerol phosphate <=> Indole. Indoleglycerol phosphate <=> Indole + D-Glyceraldehyde 3-phosphate (R02340, EC 4.2.1.20). Catalysed by tryptophan synthase alpha chain: Trad_2330; tryptophan synthase beta chain: Trad_2329.
* Acetate <=> Acetyl-CoA. ATP + Acetate + CoA <=> AMP + Diphosphate + Acetyl-CoA (R00235, EC 6.2.1.1). Catalysed by acetyl-CoA synthetase: Trad_0252, Trad_0253.
* Pyridoxine phosphate <=> Pyridoxal phosphate. Pyridoxine phosphate + Oxygen <=> Hydrogen peroxide + Pyridoxal phosphate (R00278, EC 1.4.3.5). Catalysed by pyridoxamine 5'-phosphate oxidase: Trad_0015.
* Thiamin monophosphate <=> Thiamine. Thiamin monophosphate + H2O <=> Thiamine + Orthophosphate (R02135, EC 3.1.3.1). Catalysed by alkaline phosphatase: Trad_0557.
* Thiamine <=> Thiamin diphosphate. ATP + Thiamine <=> AMP + Thiamin diphosphate (R00619, EC 2.7.6.2). Catalysed by thiamine pyrophosphokinase: Trad_2615.
* 2-trans,6-trans-Farnesal <=> Farnesoic acid. 2-trans,6-trans-Farnesal + NAD+ + H2O <=> Farnesoic acid + NADH + H+ (R08146, EC 1.2.1.3). Catalysed by aldehyde dehydrogenase (NAD+): Trad_0840.
* Pimeloyl-[acyl-carrier protein] <=> 8-Amino-7-oxononanoate. Pimeloyl-[acyl-carrier protein] + L-Alanine <=> 8-Amino-7-oxononanoate + Acyl-carrier protein + CO2 (R10124, EC 2.3.1.47). Catalysed by 8-amino-7-oxononanoate synthase: Trad_1556.
* Pimeloyl-CoA <=> 8-Amino-7-oxononanoate. Pimeloyl-CoA + L-Alanine <=> 8-Amino-7-oxononanoate + CoA + CO2 (R03210, EC 2.3.1.47). Catalysed by 8-amino-7-oxononanoate synthase: Trad_1556.
* L-Threonine <=> 2-Oxobutanoate. L-Threonine <=> 2-Oxobutanoate + Ammonia (R00996, EC 4.3.1.19). Catalysed by threonine dehydratase: Trad_2848.
* (Gal)1 (GlcNAc)2 (S)2 <=> (Gal)1 (GlcNAc)2 (S)1. G13073 + H2O <=> G13074 + Sulfate (R07808, EC 3.1.6.14). Catalysed by N-acetylglucosamine-6-sulfatase: Trad_1260.
* Ammonia <=> L-Glutamine. ATP + L-Glutamate + Ammonia <=> ADP + Orthophosphate + L-Glutamine (R00253, EC 6.3.1.2). Catalysed by glutamine synthetase: Trad_0970.
* (2R)-O-Phospho-3-sulfolactate <=> (2R)-3-Sulfolactate. (2R)-O-Phospho-3-sulfolactate + H2O <=> (2R)-3-Sulfolactate + Orthophosphate (R05789, EC 3.1.3.71). Catalysed by 2-phosphosulfolactate phosphatase: Trad_1379, Trad_2067.
* (2R)-3-Sulfolactate <=> 3-Sulfopyruvate. (2R)-3-Sulfolactate + NAD+ <=> 3-Sulfopyruvate + NADH + H+ (R07136, EC 1.1.1.37). Catalysed by malate dehydrogenase: Trad_2990.
* L-Arginine <=> L-Ornithine + Urea. L-Arginine + H2O <=> L-Ornithine + Urea (R00551, EC 3.5.3.1). Catalysed by arginase: Trad_2352.
* D-Glucuronate <=> D-Fructuronate (R01482, EC 5.3.1.12). Catalysed by glucuronate isomerase: Trad_0657.
* 3-Oxopropanoate <=> Acetyl-CoA. 3-Oxopropanoate + CoA + NAD+ <=> Acetyl-CoA + CO2 + NADH + H+ (R00705, EC 1.2.1.18, 1.2.1.27). Catalysed by malonate-semialdehyde dehydrogenase (acetylating) / methylmalonate-semialdehyde dehydrogenase: Trad_1227.
* 3-Oxopropanoate <=> Acetyl-CoA. 3-Oxopropanoate + CoA + NADP+ <=> Acetyl-CoA + CO2 + NADPH + H+ (R00706, EC 1.2.1.18). Catalysed by malonate-semialdehyde dehydrogenase (acetylating) / methylmalonate-semialdehyde dehydrogenase: Trad_1227.
* O-Phospho-L-homoserine <=> L-Threonine. O-Phospho-L-homoserine + H2O <=> L-Threonine + Orthophosphate (R01466, EC 4.2.3.1). Catalysed by threonine synthase: Trad_2551.
* Palmitoyl-CoA <=> 3-Dehydrosphinganine. Palmitoyl-CoA + L-Serine <=> 3-Dehydrosphinganine + CoA + CO2 (R01281, EC 2.3.1.50). Catalysed by serine palmitoyltransferase: Trad_1556.
* L-Ribulose 5-phosphate <=> D-Xylulose 5-phosphate (R05850, EC 5.1.3.4). Catalysed by L-ribulose-5-phosphate 4-epimerase: Trad_1488.
* D-Galacturonate <=> D-Tagaturonate (R01983, EC 5.3.1.12). Catalysed by glucuronate isomerase: Trad_0657.
* Acetoacetate <=> (R)-3-Hydroxybutanoate. (R)-3-Hydroxybutanoate + NAD+ <=> Acetoacetate + NADH + H+ (R01361, EC 1.1.1.30). Catalysed by 3-hydroxybutyrate dehydrogenase: Trad_2000.
* UDP-glucose <=> Amylose. UDP-glucose + Amylose <=> UDP + Amylose (R00292, EC 2.4.1.11). Catalysed by glycogen synthase: Trad_0308.
* L-Serine <=> Pyruvate. L-Serine <=> Pyruvate + Ammonia (R00220, EC 4.3.1.17, 4.3.1.19). Catalysed by L-serine dehydratase: Trad_2756, Trad_2757; threonine dehydratase: Trad_2848.
* 3-Aminopropanal <=> beta-Alanine. 3-Aminopropanal + NAD+ + H2O <=> beta-Alanine + NADH + H+ (R00904, EC 1.2.1.3). Catalysed by aldehyde dehydrogenase (NAD+): Trad_0840.
* L-Glutamate + L-Cysteine <=> gamma-L-Glutamyl-L-cysteine. ATP + L-Glutamate + L-Cysteine <=> ADP + Orthophosphate + gamma-L-Glutamyl-L-cysteine (R00894, EC 6.3.2.2). Catalysed by glutamate---cysteine ligase / carboxylate-amine ligase: Trad_2629.
* UDP-N-acetyl-2-amino-2-deoxy-D-glucuronate <=> UDP-2-acetamido-2-deoxy-alpha-D-ribo-hex-3-uluronate. UDP-N-acetyl-2-amino-2-deoxy-D-glucuronate + NAD+ <=> UDP-2-acetamido-2-deoxy-alpha-D-ribo-hex-3-uluronate + NADH + H+ (R10140, EC 1.1.1.335). Catalysed by UDP-N-acetyl-2-amino-2-deoxyglucuronate dehydrogenase: Trad_1846.
* Decaprenol phosphate + UDP-N-acetyl-D-glucosamine <=> GlcNAc-pyrophosphoryldecaprenol. UDP-N-acetyl-D-glucosamine + Decaprenol phosphate <=> UMP + GlcNAc-pyrophosphoryldecaprenol (R12075, EC 2.7.8.35). Catalysed by UDP-GlcNAc:undecaprenyl-phosphate/decaprenyl-phosphate GlcNAc-1-phosphate transferase: Trad_0683.
* GlcNAc-pyrophosphoryldecaprenol + dTDP-L-rhamnose <=> Rhamnosyl-N-acetyl-glucosaminyl-decaprenyl diphosphate. dTDP-L-rhamnose + GlcNAc-pyrophosphoryldecaprenol <=> dTDP + Rhamnosyl-N-acetyl-glucosaminyl-decaprenyl diphosphate (R12077, EC 2.4.1.289). Catalysed by N-acetylglucosaminyl-diphospho-decaprenol L-rhamnosyltransferase: Trad_1109.
* N-Acetyl-alpha-D-galactosamine 1-phosphate <=> UDP-N-acetyl-D-galactosamine. UTP + N-Acetyl-alpha-D-galactosamine 1-phosphate <=> Diphosphate + UDP-N-acetyl-D-galactosamine (R10183, EC 2.7.7.83). Catalysed by UDP-N-acetylglucosamine/UDP-N-acetylgalactosamine diphosphorylase: Trad_0907.
* 1D-myo-Inositol 3-phosphate <=> myo-Inositol. 1D-myo-Inositol 3-phosphate + H2O <=> myo-Inositol + Orthophosphate (R01187, EC 3.1.3.25). Catalysed by myo-inositol-1(or 4)-monophosphatase: Trad_2759.
* N4-Acetylaminobutanal <=> 4-Acetamidobutanoate. N4-Acetylaminobutanal + NAD+ + H2O <=> 4-Acetamidobutanoate + NADH + H+ (R05050, EC 1.2.1.3). Catalysed by aldehyde dehydrogenase (NAD+): Trad_0840.
* gamma-L-Glutamylputrescine <=> gamma-Glutamyl-gamma-aminobutyraldehyde. gamma-L-Glutamylputrescine + H2O + Oxygen <=> gamma-Glutamyl-gamma-aminobutyraldehyde + Ammonia + Hydrogen peroxide (R07415, EC 1.4.3.-). Catalysed by gamma-glutamylputrescine oxidase: Trad_1654.
* cis,cis-Muconate <=> (S)-5-Oxo-2,5-dihydrofuran-2-acetate (R06989, EC 5.5.1.1). Catalysed by muconate cycloisomerase: Trad_1837.
* 1-Acyl-sn-glycerol 3-phosphate <=> Phosphatidate. Phosphatidate + CoA <=> 1-Acyl-sn-glycerol 3-phosphate + Acyl-CoA (R02241, EC 2.3.1.51). Catalysed by 1-acyl-sn-glycerol-3-phosphate acyltransferase: Trad_2754.
* 2,5-Dioxopentanoate <=> 2-Oxoglutarate. 2,5-Dioxopentanoate + NADP+ + H2O <=> 2-Oxoglutarate + NADPH + H+ (R00264, EC 1.2.1.3). Catalysed by aldehyde dehydrogenase (NAD+): Trad_0840.
* (S)-1-Pyrroline-5-carboxylate <=> L-Proline. L-Proline + NAD+ <=> (S)-1-Pyrroline-5-carboxylate + NADH + H+ (R01248, EC 1.5.1.2). Catalysed by pyrroline-5-carboxylate reductase: Trad_1764.
* D-glycero-alpha-D-manno-Heptose 7-phosphate <=> D-glycero-alpha-D-manno-Heptose 1,7-bisphosphate. D-glycero-alpha-D-manno-Heptose 7-phosphate + ATP <=> D-glycero-alpha-D-manno-Heptose 1,7-bisphosphate + ADP (R09770, EC 2.7.1.168). Catalysed by D-glycero-alpha-D-manno-heptose-7-phosphate kinase: Trad_1639.
* 3-Phospho-D-glycerate <=> 3-Phosphonooxypyruvate. 3-Phospho-D-glycerate + NAD+ <=> 3-Phosphonooxypyruvate + NADH + H+ (R01513, EC 1.1.1.95). Catalysed by D-3-phosphoglycerate dehydrogenase / 2-oxoglutarate reductase: Trad_0302.
* 1-Acylglycerol <=> Glycerol. 1-Acylglycerol + H2O <=> Glycerol + Fatty acid (R01351, EC 3.1.1.23). Catalysed by acylglycerol lipase: Trad_1870.
* alpha-D-Glucose 6-phosphate <=> D-Glucose 1-phosphate. D-Glucose 1-phosphate <=> alpha-D-Glucose 6-phosphate (R00959, EC 5.4.2.2). Catalysed by phosphoglucomutase: Trad_0749.
* Phosphatidate <=> CDP-diacylglycerol. CTP + Phosphatidate <=> Diphosphate + CDP-diacylglycerol (R01799, EC 2.7.7.41). Catalysed by phosphatidate cytidylyltransferase: Trad_2788.
* L-Arogenate <=> L-Phenylalanine. L-Arogenate <=> L-Phenylalanine + H2O + CO2 (R00691, EC 4.2.1.51). Catalysed by prephenate dehydratase: Trad_0488.
* UDP-N-acetyl-alpha-D-glucosamine <=> UDP-N-acetyl-D-mannosamine (R00420, EC 5.1.3.14). Catalysed by UDP-N-acetylglucosamine 2-epimerase (non-hydrolysing): Trad_0684.
* Hexadecanoic acid <=> Palmitoyl-CoA. ATP + Hexadecanoic acid + CoA <=> AMP + Palmitoyl-CoA + Diphosphate (R01280, EC 6.2.1.3). Catalysed by long-chain-fatty-acid---CoA ligase: Trad_0574, Trad_0669, Trad_2360, Trad_2949.
* Ubiquinone + NADH + H+ => Ubiquinol + NAD+. Ubiquinone + NADH + H+ + 4 H+ <=> Ubiquinol + NAD+ + 4 H+ (R11945, EC 7.1.1.2). Catalysed by NADH-quinone oxidoreductase subunit A: Trad_2988; NADH-quinone oxidoreductase subunit B: Trad_2987; NADH-quinone oxidoreductase subunit C: Trad_2986; NADH-quinone oxidoreductase subunit D: Trad_2985, subunit; NADH-quinone oxidoreductase subunit E: Trad_2983; NADH-quinone oxidoreductase subunit F: Trad_2982; NADH-quinone oxidoreductase subunit G: Trad_2981; NADH-quinone oxidoreductase subunit H: Trad_2980; NADH-quinone oxidoreductase subunit I: Trad_2979; NADH-quinone oxidoreductase subunit J: Trad_2978; NADH-quinone oxidoreductase subunit K: Trad_2977; NADH-quinone oxidoreductase subunit L: Trad_2976; NADH-quinone oxidoreductase subunit M: Trad_2975; NADH-quinone oxidoreductase subunit N: Trad_2974.
* D-Ribose 5-phosphate <=> 5-Phospho-alpha-D-ribose 1-diphosphate. ATP + D-Ribose 5-phosphate <=> AMP + 5-Phospho-alpha-D-ribose 1-diphosphate (R01049, EC 2.7.6.1). Catalysed by ribose-phosphate pyrophosphokinase: Trad_2151.
* D-Ribose 5-phosphate + D-Glyceraldehyde 3-phosphate + L-Glutamine <=> Pyridoxal phosphate. D-Ribose 5-phosphate + D-Glyceraldehyde 3-phosphate + L-Glutamine <=> Pyridoxal phosphate + L-Glutamate + 3 H2O + Orthophosphate (R10089, EC 4.3.3.6). Catalysed by pyridoxal 5'-phosphate synthase pdxS subunit: Trad_2812; pyridoxal 5'-phosphate synthase pdxT subunit: Trad_2106.
* 2-Oxoadipate <=> Glutaryl-CoA. 2-Oxoadipate + CoA + NAD+ <=> Glutaryl-CoA + CO2 + NADH + H+ (R01933, EC 1.2.1.-). Catalysed by dihydrolipoyl dehydrogenase: Trad_0899, Trad_2118; 2-oxoglutarate dehydrogenase E2 component (dihydrolipoamide succinyltransferase): Trad_0898.
* Malonyl-[acyl-carrier protein] + Hexadecanoyl-[acp] <=> 3-Oxostearoyl-[acp]. Hexadecanoyl-[acp] + Malonyl-[acyl-carrier protein] <=> 3-Oxostearoyl-[acp] + Acyl-carrier protein + CO2 (R07762, EC 2.3.1.179). Catalysed by 3-oxoacyl-[acyl-carrier-protein] synthase II: Trad_2795.
* 3-Oxostearoyl-[acp] <=> (3R)-3-Hydroxyoctadecanoyl-[acyl-carrier protein]. 3-Oxostearoyl-[acp] + NADPH + H+ <=> (3R)-3-Hydroxyoctadecanoyl-[acyl-carrier protein] + NADP+ (R07763, EC 1.1.1.100). Catalysed by 3-oxoacyl-[acyl-carrier protein] reductase: Trad_1872, Trad_2167, Trad_2793.
* (3R)-3-Hydroxyoctadecanoyl-[acyl-carrier protein] <=> (2E)-Octadecenoyl-[acp]. (3R)-3-Hydroxyoctadecanoyl-[acyl-carrier protein] <=> (2E)-Octadecenoyl-[acp] + H2O (R07764, EC 2.3.1.-, 4.2.1.-). Catalysed by 3-hydroxyacyl-[acyl-carrier-protein] dehydratase: Trad_0313.
* (2E)-Octadecenoyl-[acp] <=> Octadecanoyl-[acyl-carrier protein]. (2E)-Octadecenoyl-[acp] + NADH + H+ <=> Octadecanoyl-[acyl-carrier protein] + NAD+ (R07765, EC 1.3.1.9). Catalysed by enoyl-[acyl-carrier protein] reductase I: Trad_2823.
* Retinol <=> Retinal. Retinol + NAD+ <=> Retinal + NADH + H+ (R02124, EC 1.1.1.1). Catalysed by alcohol dehydrogenase: Trad_0212; alcohol dehydrogenase, propanol-preferring: Trad_1539, Trad_1794.
* CoA <=> Acyl-carrier protein. CoA + Apo-[acyl-carrier protein] <=> Adenosine 3',5'-bisphosphate + Acyl-carrier protein (R01625, EC 2.7.8.7). Catalysed by holo-[acyl-carrier protein] synthase: Trad_0173.
* Hexadecanoyl-[acp] <=> Hexadecenoyl-[acyl-carrier protein]. Hexadecanoyl-[acp] + 2 Reduced ferredoxin + Oxygen + 2 H+ <=> Hexadecenoyl-[acyl-carrier protein] + 2 Oxidized ferredoxin + 2 H2O (R08161, EC 1.14.19.2). Catalysed by acyl-[acyl-carrier protein] desaturase: Trad_2440.
* Acetoacetyl-CoA <=> Acetoacetate. ATP + Acetoacetate + CoA <=> AMP + Diphosphate + Acetoacetyl-CoA (R01357, EC 6.2.1.16). Catalysed by acetoacetyl-CoA synthetase: Trad_0614.
* Acetoacetyl-CoA <=> (S)-3-Hydroxybutanoyl-CoA. (S)-3-Hydroxybutanoyl-CoA + NADP+ <=> Acetoacetyl-CoA + NADPH + H+ (R01976, EC 1.1.1.157). Catalysed by 3-hydroxybutyryl-CoA dehydrogenase: Trad_1690.
* (S)-3-Hydroxybutanoyl-CoA <=> (R)-3-Hydroxybutanoyl-CoA (R03276, EC 5.1.2.3). Catalysed by 3-hydroxyacyl-CoA dehydrogenase / enoyl-CoA hydratase / 3-hydroxybutyryl-CoA epimerase: Trad_2740.
* 3-Oxopropanoate <=> beta-Alanine. beta-Alanine + 2-Oxoglutarate <=> 3-Oxopropanoate + L-Glutamate (R00908, EC 2.6.1.19). Catalysed by 4-aminobutyrate aminotransferase / (S)-3-amino-2-methylpropionate transaminase / 5-aminovalerate transaminase: Trad_0121, Trad_1097.
* Propanoyl-CoA <=> Propanoyl phosphate. Propanoyl-CoA + Orthophosphate <=> Propanoyl phosphate + CoA (R00921, EC 2.3.1.8). Catalysed by phosphate acetyltransferase: Trad_1917.
* Propanoyl-CoA <=> 2-Methylacetoacetyl-CoA. Propanoyl-CoA + Acetyl-CoA <=> CoA + 2-Methylacetoacetyl-CoA (R00927, EC 2.3.1.16). Catalysed by acetyl-CoA acyltransferase: Trad_2739, Trad_2771.
* Propanoyl-CoA <=> Enzyme N6-(S-propyldihydrolipoyl)lysine. Propanoyl-CoA + Enzyme N6-(dihydrolipoyl)lysine <=> CoA + Enzyme N6-(S-propyldihydrolipoyl)lysine (R10998, EC 2.3.1.168). Catalysed by 2-oxoisovalerate dehydrogenase E2 component (dihydrolipoyl transacylase): Trad_0748.
* 2,5-Dichloro-4-oxohex-2-enedioate <=> 2,5-Dichloro-carboxymethylenebut-2-en-4-olide. 2,5-Dichloro-carboxymethylenebut-2-en-4-olide + H2O <=> 2,5-Dichloro-4-oxohex-2-enedioate (R06835, EC 3.1.1.45). Catalysed by carboxymethylenebutenolidase: Trad_0582.
* L-Glutamate <=> L-Glutamine. L-Glutamine + H2O <=> L-Glutamate + Ammonia (R00256, EC 3.5.1.2, 6.3.5.5). Catalysed by carbamoyl-phosphate synthase large subunit: Trad_0103, Trad_0485, Trad_2432; carbamoyl-phosphate synthase small subunit: Trad_1265; phosphoribosylformylglycinamidine synthase subunit PurQ / glutaminase: Trad_1555.
* L-Glutamate <=> D-Glutamate (R00260, EC 5.1.1.3). Catalysed by glutamate racemase: Trad_0481.
* L-Glutamate <=> (S)-1-Pyrroline-5-carboxylate. (S)-1-Pyrroline-5-carboxylate + NAD+ + 2 H2O <=> L-Glutamate + NADH + H+ (R00707, EC 1.2.1.88). Catalysed by 1-pyrroline-5-carboxylate dehydrogenase: Trad_1881.
* 2-Oxoglutarate <=> L-Glutamate. L-Glutamate + NAD+ + H2O <=> 2-Oxoglutarate + Ammonia + NADH + H+ (R00243, EC 1.4.1.2). Catalysed by glutamate dehydrogenase: Trad_0386.
* Glyoxylate <=> (4R)-4-Hydroxy-2-oxoglutarate. (4R)-4-Hydroxy-2-oxoglutarate <=> Pyruvate + Glyoxylate (R00471, EC 4.1.3.16). Catalysed by 4-hydroxy-2-oxoglutarate aldolase: Trad_0621.
* (4R)-4-Hydroxy-2-oxoglutarate <=> L-erythro-4-Hydroxyglutamate. L-erythro-4-Hydroxyglutamate + 2-Oxoglutarate <=> (4R)-4-Hydroxy-2-oxoglutarate + L-Glutamate (R05052, EC 2.6.1.1). Catalysed by aspartate aminotransferase: Trad_2971.
* L-erythro-4-Hydroxyglutamate <=> L-1-Pyrroline-3-hydroxy-5-carboxylate. L-1-Pyrroline-3-hydroxy-5-carboxylate + NAD+ + 2 H2O <=> L-erythro-4-Hydroxyglutamate + NADH + H+ (R04444, EC 1.2.1.88). Catalysed by 1-pyrroline-5-carboxylate dehydrogenase: Trad_1881.
* L-erythro-4-Hydroxyglutamate <=> L-1-Pyrroline-3-hydroxy-5-carboxylate. L-1-Pyrroline-3-hydroxy-5-carboxylate + NADP+ + 2 H2O <=> L-erythro-4-Hydroxyglutamate + NADPH + H+ (R04445, EC 1.2.1.88). Catalysed by 1-pyrroline-5-carboxylate dehydrogenase: Trad_1881.
* L-erythro-4-Hydroxyglutamate <=> L-4-Hydroxyglutamate semialdehyde. L-erythro-4-Hydroxyglutamate + NADH + H+ <=> L-4-Hydroxyglutamate semialdehyde + NAD+ + H2O (R05051, EC 1.2.1.88). Catalysed by 1-pyrroline-5-carboxylate dehydrogenase: Trad_1881.
* Glyoxylate <=> Glycolate. Glycolate + Acceptor <=> Glyoxylate + Reduced acceptor (R00476, EC 1.1.99.14). Catalysed by glycolate dehydrogenase FAD-linked subunit: Trad_1568; glycolate dehydrogenase FAD-binding subunit: Trad_1569; glycolate dehydrogenase iron-sulfur subunit: Trad_1570.
* L-Serine + Glyoxylate <=> Glycine + Hydroxypyruvate. L-Serine + Pyruvate <=> Hydroxypyruvate + L-Alanine (R00585, EC 2.6.1.51). Catalysed by alanine-glyoxylate transaminase / serine-glyoxylate transaminase / serine-pyruvate transaminase: Trad_1349.
* Glycine <=> L-Threonine. L-Threonine <=> Glycine + Acetaldehyde (R00751, EC 4.1.2.48). Catalysed by threonine aldolase: Trad_0508.
* Acetate <=> Acetyl adenylate. ATP + Acetate <=> Diphosphate + Acetyl adenylate (R00316, EC 6.2.1.1). Catalysed by acetyl-CoA synthetase: Trad_0252, Trad_0253.
* Acetyl adenylate <=> Acetyl-CoA. Acetyl adenylate + CoA <=> AMP + Acetyl-CoA (R00236, EC 6.2.1.1). Catalysed by acetyl-CoA synthetase: Trad_0252, Trad_0253.
* Acetaldehyde <=> Acetate. Acetaldehyde + NAD+ + H2O <=> Acetate + NADH + H+ (R00710, EC 1.2.1.3). Catalysed by aldehyde dehydrogenase (NAD+): Trad_0840.
* Acetaldehyde <=> Acetate. Acetaldehyde + NADP+ + H2O <=> Acetate + NADPH + H+ (R00711, EC 1.2.1.-). Catalysed by aldehyde dehydrogenase: Trad_1538.
* alpha-D-Ribose 1,2-cyclic phosphate 5-phosphate <=> D-Ribose 1,5-bisphosphate. alpha-D-Ribose 1,2-cyclic phosphate 5-phosphate + H2O <=> D-Ribose 1,5-bisphosphate (R10205, EC 3.1.4.55). Catalysed by phosphoribosyl 1,2-cyclic phosphate phosphodiesterase: Trad_2613.
* Pyruvate <=> (R)-Lactate. (R)-Lactate + 2 Ferricytochrome c <=> Pyruvate + 2 Ferrocytochrome c + 2 H+ (R00197, EC 1.1.2.4). Catalysed by D-lactate dehydrogenase (cytochrome): Trad_1295.
* Acetyl phosphate <=> Acetate. Acetyl phosphate + H2O <=> Acetate + Orthophosphate (R00317, EC 3.6.1.7). Catalysed by acylphosphatase: Trad_1001.
* Pyruvate <=> Acetyl-CoA. Pyruvate + CoA + NAD+ <=> Acetyl-CoA + CO2 + NADH + H+ (R00209, EC 1.2.1.104). Catalysed by pyruvate dehydrogenase E1 component subunit alpha: Trad_0211; pyruvate dehydrogenase E1 component subunit beta: Trad_0210; pyruvate dehydrogenase E1 component: Trad_2187; dihydrolipoyl dehydrogenase: Trad_0899, Trad_2118; pyruvate dehydrogenase E2 component (dihydrolipoyllysine-residue acetyltransferase): Trad_2188.
* Pyruvate <=> (R)-Lactate. (R)-Lactate + NAD+ <=> Pyruvate + NADH + H+ (R00704, EC 1.1.1.28). Catalysed by D-lactate dehydrogenase: Trad_1498.
* Pyruvate <=> L-Cysteine. L-Cysteine + H2O <=> Hydrogen sulfide + Pyruvate + Ammonia (R00782, EC 4.4.1.13). Catalysed by cysteine-S-conjugate beta-lyase: Trad_1866.
* L-Cystine <=> Thiocysteine. L-Cystine + H2O <=> Pyruvate + Ammonia + Thiocysteine (R02408, EC 4.4.1.13). Catalysed by cysteine-S-conjugate beta-lyase: Trad_1866.
* L-Cysteate <=> 3-Sulfopyruvate. L-Cysteate + 2-Oxoglutarate <=> 3-Sulfopyruvate + L-Glutamate (R02433, EC 2.6.1.1). Catalysed by aspartate aminotransferase: Trad_2971.
* D-Alanine <=> D-Alanyl-D-alanine. ATP + 2 D-Alanine <=> ADP + Orthophosphate + D-Alanyl-D-alanine (R01150, EC 6.3.2.4). Catalysed by D-alanine-D-alanine ligase: Trad_1576.
* Pyruvate <=> Mercaptopyruvate. Mercaptopyruvate + Thioredoxin <=> Hydrogen sulfide + Pyruvate + Thioredoxin disulfide (R03105, EC 2.8.1.2). Catalysed by thiosulfate/3-mercaptopyruvate sulfurtransferase: Trad_1090, Trad_2170.
* 3-Sulfinylpyruvate <=> 3-Sulfino-L-alanine. 3-Sulfino-L-alanine + 2-Oxoglutarate <=> 3-Sulfinylpyruvate + L-Glutamate (R02619, EC 2.6.1.1). Catalysed by aspartate aminotransferase: Trad_2971.
* L-Cysteine + [Enzyme]-cysteine <=> [Enzyme]-S-sulfanylcysteine. [Enzyme]-cysteine + L-Cysteine <=> [Enzyme]-S-sulfanylcysteine + L-Alanine (R07460, EC 2.8.1.7). Catalysed by cysteine desulfurase: Trad_1802.
* Mercaptopyruvate <=> L-Cysteine. L-Cysteine + 2-Oxoglutarate <=> Mercaptopyruvate + Glutamate (R00896, EC 2.6.1.1). Catalysed by aspartate aminotransferase: Trad_2971.
* Phosphoenolpyruvate <=> Pyruvate. Nucleoside triphosphate + Pyruvate <=> NDP + Phosphoenolpyruvate (R02320, EC 2.7.1.40). Catalysed by pyruvate kinase: Trad_0004.
* 2-Oxoglutarate <=> Succinyl-CoA. 2-Oxoglutarate + CoA + NAD+ <=> Succinyl-CoA + CO2 + NADH + H+ (R08549, EC 1.2.1.105). Catalysed by 2-oxoglutarate dehydrogenase E1 component: Trad_0897; dihydrolipoyl dehydrogenase: Trad_0899, Trad_2118; 2-oxoglutarate dehydrogenase E2 component (dihydrolipoamide succinyltransferase): Trad_0898.
* D-Glutamate <=> D-Glutamine. D-Glutamine + H2O <=> D-Glutamate + Ammonia (R01579, EC 3.5.1.2). Catalysed by phosphoribosylformylglycinamidine synthase subunit PurQ / glutaminase: Trad_1555.
* Succinate semialdehyde <=> 2,4-Dihydroxyhept-2-enedioate. Succinate semialdehyde + Pyruvate <=> 2,4-Dihydroxyhept-2-enedioate (R01647, EC 4.1.2.52). Catalysed by 4-hydroxy-2-oxoheptanedioate aldolase: Trad_2577.
* 2-Hydroxy-6-oxoocta-2,4,7-trienoate <=> 3-Vinylcatechol. 3-Vinylcatechol + Oxygen <=> 2-Hydroxy-6-oxoocta-2,4,7-trienoate (R05404, EC 1.13.11.2). Catalysed by catechol 2,3-dioxygenase: Trad_1134.
* 2-Methylpropanoyl-CoA <=> 2-Methylprop-2-enoyl-CoA. 2-Methylpropanoyl-CoA + Acceptor <=> 2-Methylprop-2-enoyl-CoA + Reduced acceptor (R02661, EC 1.3.8.7). Catalysed by acyl-CoA dehydrogenase: Trad_2322.
* 2-Methylprop-2-enoyl-CoA <=> (S)-3-Hydroxyisobutyryl-CoA. 2-Methylprop-2-enoyl-CoA + H2O <=> (S)-3-Hydroxyisobutyryl-CoA (R04224, EC 4.2.1.17). Catalysed by 3-hydroxyacyl-CoA dehydrogenase / enoyl-CoA hydratase / 3-hydroxybutyryl-CoA epimerase: Trad_2740.
* (S)-Methylmalonate semialdehyde <=> Propanoyl-CoA. (S)-Methylmalonate semialdehyde + CoA + NAD+ <=> Propanoyl-CoA + CO2 + NADH + H+ (R00935, EC 1.2.1.27). Catalysed by malonate-semialdehyde dehydrogenase (acetylating) / methylmalonate-semialdehyde dehydrogenase: Trad_1227.
* (S)-Methylmalonate semialdehyde <=> Methylmalonate. (S)-Methylmalonate semialdehyde + NAD+ + H2O <=> Methylmalonate + NADH + H+ (R03869, EC 1.2.1.3). Catalysed by aldehyde dehydrogenase (NAD+): Trad_0840.
* (S)-Methylmalonate semialdehyde <=> L-3-Aminoisobutanoate. L-3-Aminoisobutanoate + 2-Oxoglutarate <=> (S)-Methylmalonate semialdehyde + L-Glutamate (R04188, EC 2.6.1.22). Catalysed by 4-aminobutyrate aminotransferase / (S)-3-amino-2-methylpropionate transaminase / 5-aminovalerate transaminase: Trad_0121, Trad_1097.
* 2-Methylpropanoyl-CoA <=> [Dihydrolipoyllysine-residue (2-methylpropanoyl)transferase] S-(2-methylpropanoyl)dihydrolipoyllysine. 2-Methylpropanoyl-CoA + Enzyme N6-(dihydrolipoyl)lysine <=> CoA + [Dihydrolipoyllysine-residue (2-methylpropanoyl)transferase] S-(2-methylpropanoyl)dihydrolipoyllysine (R02662, EC 2.3.1.168). Catalysed by 2-oxoisovalerate dehydrogenase E2 component (dihydrolipoyl transacylase): Trad_0748.
* 2-Phenylacetamide <=> Phenylacetic acid. 2-Phenylacetamide + H2O <=> Phenylacetic acid + Ammonia (R02540, EC 3.5.1.4). Catalysed by amidase: Trad_1413, Trad_1478.
* (S)-4-Hydroxymandelate <=> 4-Hydroxyphenylglyoxylate. (S)-4-Hydroxymandelate + Oxygen <=> 4-Hydroxyphenylglyoxylate + Hydrogen peroxide (R06633, EC 1.1.3.46). Catalysed by 4-hydroxymandelate oxidase: Trad_2342.
* 4-Hydroxyphenylacetate <=> 3,4-Dihydroxyphenylacetate. 4-Hydroxyphenylacetate + Oxygen + NADH + H+ <=> 3,4-Dihydroxyphenylacetate + NAD+ + H2O (R02698, EC 1.14.14.9). Catalysed by 4-hydroxyphenylacetate 3-monooxygenase: Trad_1888.
* Mandelonitrile <=> Prunasin. Prunasin + H2O <=> Mandelonitrile + D-Glucose (R02558, EC 3.2.1.21). Catalysed by beta-glucosidase: Trad_2092.
* Prunasin <=> Amygdalin. Prunasin + D-Glucose <=> Amygdalin + H2O (R02985, EC 3.2.1.21). Catalysed by beta-glucosidase: Trad_2092.
* Quercetin <=> Isoquercitrin. Isoquercitrin + H2O <=> Quercetin + beta-D-Glucose (R13065, EC 3.2.1.21). Catalysed by beta-glucosidase: Trad_2092.
* Itaconate <=> Itaconyl-CoA. ATP + Itaconate + CoA <=> ADP + Orthophosphate + Itaconyl-CoA (R02404, EC 6.2.1.5). Catalysed by succinyl-CoA synthetase alpha subunit: Trad_1258; succinyl-CoA synthetase beta subunit: Trad_1259.
* Glycerone phosphate <=> Methylglyoxal. Glycerone phosphate <=> Methylglyoxal + Orthophosphate (R01016, EC 4.2.3.3). Catalysed by methylglyoxal synthase: Trad_0239.
* 2-Deoxy-5-keto-D-gluconic acid 6-phosphate <=> 2-Deoxy-5-keto-D-gluconic acid. 2-Deoxy-5-keto-D-gluconic acid + ATP <=> 2-Deoxy-5-keto-D-gluconic acid 6-phosphate + ADP (R05661, EC 2.7.1.92). Catalysed by 5-dehydro-2-deoxygluconokinase: Trad_1225.
* D-Ribulose 5-phosphate <=> D-Ribulose. ATP + D-Ribulose <=> ADP + D-Ribulose 5-phosphate (R01526, EC 2.7.1.16). Catalysed by L-ribulokinase: Trad_0162.
* GTP <=> Guanosine 3'-diphosphate 5'-triphosphate. ATP + GTP <=> AMP + Guanosine 3'-diphosphate 5'-triphosphate (R00429, EC 2.7.6.5). Catalysed by GTP diphosphokinase / guanosine-3',5'-bis(diphosphate) 3'-diphosphatase: Trad_1011.
* Guanosine 3',5'-bis(diphosphate) <=> GDP. Guanosine 3',5'-bis(diphosphate) + H2O <=> GDP + Diphosphate (R00336, EC 3.1.7.2). Catalysed by GTP diphosphokinase / guanosine-3',5'-bis(diphosphate) 3'-diphosphatase: Trad_1011.
* GDP <=> GTP. GTP + Pyruvate <=> GDP + Phosphoenolpyruvate (R00430, EC 2.7.1.40). Catalysed by pyruvate kinase: Trad_0004.
* Guanine <=> GMP. GMP + Diphosphate <=> Guanine + 5-Phospho-alpha-D-ribose 1-diphosphate (R01229, EC 2.4.2.8). Catalysed by hypoxanthine phosphoribosyltransferase: Trad_1436.
* Xanthine <=> Xanthosine 5'-phosphate. Xanthosine 5'-phosphate + Diphosphate <=> Xanthine + 5-Phospho-alpha-D-ribose 1-diphosphate (R02142, EC 2.4.2.8). Catalysed by hypoxanthine phosphoribosyltransferase: Trad_1436.
* Xanthosine 5'-phosphate <=> Xanthosine. Xanthosine 5'-phosphate + H2O <=> Xanthosine + Orthophosphate (R02719, EC 3.1.3.5). Catalysed by 5'/3'-nucleotidase: Trad_0293.
* Xanthosine <=> Xanthine. Xanthosine + Orthophosphate <=> Xanthine + alpha-D-Ribose 1-phosphate (R02297, EC 2.4.2.1). Catalysed by purine-nucleoside phosphorylase: Trad_2660; purine-nucleoside phosphorylase: Trad_1689.
* dGTP <=> dGMP. dGTP + H2O <=> dGMP + Diphosphate (R01855, EC 3.6.1.-). Catalysed by XTP/dITP diphosphohydrolase: Trad_0479.
* dGTP <=> Deoxyguanosine. dGTP + H2O <=> Deoxyguanosine + Triphosphate (R01856, EC 3.1.5.1). Catalysed by dGTPase: Trad_2260.
* Deoxyguanosine <=> dGMP. dGMP + H2O <=> Deoxyguanosine + Orthophosphate (R01968, EC 3.1.3.5). Catalysed by 5'/3'-nucleotidase: Trad_0293.
* Deoxyguanosine <=> Guanine. Deoxyguanosine + Orthophosphate <=> Guanine + 2-Deoxy-D-ribose 1-phosphate (R01969, EC 2.4.2.1). Catalysed by purine-nucleoside phosphorylase: Trad_2660; purine-nucleoside phosphorylase: Trad_1689.
* Tetrahydrofolate <=> 10-Formyltetrahydrofolate. 10-Formyltetrahydrofolate + H2O <=> Formate + Tetrahydrofolate (R00944, EC 3.5.1.10). Catalysed by formyltetrahydrofolate deformylase: Trad_0622.
* Folinic acid <=> 5,10-Methenyltetrahydrofolate. ATP + Folinic acid + H+ <=> ADP + Orthophosphate + 5,10-Methenyltetrahydrofolate (R02301, EC 6.3.3.2). Catalysed by 5-formyltetrahydrofolate cyclo-ligase: Trad_0235, Trad_0762.
* Tetrahydrofolate <=> 10-Formyltetrahydrofolate. L-Methionyl-tRNA + 10-Formyltetrahydrofolate <=> Tetrahydrofolate + N-Formylmethionyl-tRNA (R03940, EC 2.1.2.9). Catalysed by methionyl-tRNA formyltransferase: Trad_1701.
* Tetrahydrofolate <=> 5,10-Methenyltetrahydrofolate. 5'-Phosphoribosylglycinamide + 5,10-Methenyltetrahydrofolate + H2O <=> 5'-Phosphoribosyl-N-formylglycinamide + Tetrahydrofolate (R04326, EC 2.1.2.2). Catalysed by phosphoribosylglycinamide formyltransferase 1: Trad_2598.
* L-Methionine <=> Methanethiol. O-Acetyl-L-homoserine + Methanethiol <=> L-Methionine + Acetate (R00651, EC 2.5.1.49). Catalysed by O-acetylhomoserine (thiol)-lyase: Trad_2278, Trad_2279.

This pathway is Metabolic pathways - Truepera radiovictrix.
KEGG pathway tra01100
